SRR9206458.asm1 (Gibbons-Lab/2021_microbiome_course_data): Nucleotide Metabolism
Organism: an organism or community that the file does not name
46 reactions and 18 genes.
The model file names no subsystems; reactions are grouped by the subsystem or pathway that their identifiers have in BiGG, VMH, KEGG or MetaCyc, so a group may be only a fragment of its pathway.

- AMP + Inorganic triphosphate <=> ADP + Diphosphate in the cytosol. Adenylate kinase (Inorganic triphosphate) (EC 2.7.4.3), encoded by k141_51_351.
- AMP + Inorganic triphosphate <=> ADP + Diphosphate in the cytosol. Adenylate kinase (Inorganic triphosphate), encoded by k141_51_351.
- 5-amino-1-(5-phospho-D-ribosyl)imidazole + ATP + Bicarbonate => 5-amino-1-(5-phospho-D-ribosyl)imidazole-4-carboxylate + ADP + H+ + Phosphate in the cytosol. NCAIR synthetase and NCAIR mutase, encoded by k141_15_21 and k141_15_22.
- L-Aspartate + Carbamoyl phosphate => N-Carbamoyl-L-aspartate + H+ + Phosphate in the cytosol. Aspartate carbamoyltransferase, encoded by k141_25_3.
- Cytidine + DTTP <=> CMP + DTDP + H+ in the cytosol. DTTP cytidine 5'-phosphotransferase, encoded by k141_35_32.
- CMP + H2O + H+ => Ammonium + UMP in the cytosol. CMP deaminase (EC 3.5.4.12), encoded by k141_62_163.
- ATP + Ammonium + UTP => ADP + CTP + 2 H+ + Phosphate in the cytosol. CTP synthase  NH3 (EC 6.3.4.2), encoded by k141_14_67.
- ATP + Cytidine => ADP + CMP + H+ in the cytosol. Cytidine kinase (ATP), encoded by k141_35_32.
- Cytidine + GTP => CMP + GDP + H+ in the cytosol. Cytidine kinase (GTP), encoded by k141_35_32.
- Cytidine + DGTP <=> CMP + DGDP + H+ in the cytosol. Cytidylate kinase (dCMP,dGTP), encoded by k141_35_32.
- Cytidine + DATP => CMP + DADP + H+ in the cytosol. DATP cytidine 5'-phosphotransferase, encoded by k141_35_32.
- ATP + Deoxyadenosine => ADP + DAMP + H+ in the cytosol. Deoxyadenosine kinase, encoded by k141_14_38.
- DATP + Uridine => DADP + UMP + H+ in the cytosol. DATP uridine 5'-phosphotransferase, encoded by k141_35_32.
- Cytidine + DCTP => CMP + DCDP + H+ in the cytosol. DCTP cytidine 5'-phosphotransferase, encoded by k141_35_32.
- ATP + Deoxyguanosine => ADP + DGMP + H+ in the cytosol. ATP deoxyguanosine 5'-phosphotransferase, encoded by k141_14_38.
- DGTP + Uridine => DGDP + UMP + H+ in the cytosol. DGTP uridine 5'-phosphotransferase, encoded by k141_35_32.
- (S)-Dihydroorotate + Nicotinamide adenine dinucleotide => H+ + Nicotinamide adenine dinucleotide - reduced + Orotate in the cytosol. Dihydoorotic acid dehydrogenase NAD, encoded by k141_25_150 or (k141_25_8 and k141_25_9).
- DTTP + Uridine => DTDP + UMP + H+ in the cytosol. DTTP uridine 5'-phosphotransferase, encoded by k141_35_32.
- Cytidine + DUTP => CMP + DUDP + H+ in the cytosol. DUTP cytidine 5'-phosphotransferase, encoded by k141_35_32.
- DUTP + Uridine => DUDP + UMP + H+ in the cytosol. DUTP uridine 5'-phosphotransferase, encoded by k141_35_32.
- ATP + L-Glutamate + TRNA (Glu) => AMP + L-Glutamyl-tRNA(Glu) + Diphosphate in the cytosol. Glutamyl-tRNA synthetase, encoded by k141_62_50.
- 5-Methylcytosine + H2O + H+ => Ammonium + Thymine in the cytosol. 5-Methylcytosine aminohydrolase (EC 3.5.4.1), encoded by k141_39_35.
- DITP(4-) + H2O => DIMP C10H12N4O7P + Diphosphate + H+ in the cytosol. Nucleoside triphosphate pyrophosphorylase (ditp), encoded by k141_31_137.
- H2O + XTP => Diphosphate + Xanthosine 5'-phosphate + H+ in the cytosol. Nucleoside triphosphate pyrophosphorylase (xtp), encoded by k141_31_137.
- DGTP + H2O => DGMP + Diphosphate + H+ in the cytosol. Nucleoside triphosphate pyrophosphorylase (dgtp), encoded by k141_31_137.
- GTP + H2O => GMP + Diphosphate + H+ in the cytosol. Nucleoside triphosphate pyrophosphorylase (gtp), encoded by k141_31_137.
- H2O + UTP => Diphosphate + UMP + H+ in the cytosol. Nucleoside triphosphate pyrophosphorylase (utp), encoded by k141_31_137.
- H2O + ITP => IMP + Diphosphate + H+ in the cytosol. Nucleoside triphosphate pyrophosphorylase (itp), encoded by k141_31_137.
- Adenosine + Phosphate <=> Adenine + Alpha-D-Ribose 1-phosphate in the cytosol. Purine-nucleoside phosphorylase (Adenosine), encoded by k141_46_23.
- Deoxyadenosine + Phosphate <=> 2-Deoxy-D-ribose 1-phosphate + Adenine in the cytosol. Purine-nucleoside phosphorylase (Deoxyadenosine), encoded by k141_46_23.
- Deoxyuridine + Phosphate <=> 2-Deoxy-D-ribose 1-phosphate + Uracil in the cytosol. Deoxyuridine phosphorylase, encoded by k141_46_23.
- Deoxyguanosine + Phosphate <=> 2-Deoxy-D-ribose 1-phosphate + Guanine in the cytosol. Purine-nucleoside phosphorylase (Deoxyguanosine), encoded by k141_46_23.
- Deoxyinosine + Phosphate <=> 2-Deoxy-D-ribose 1-phosphate + Hypoxanthine in the cytosol. Purine-nucleoside phosphorylase (Deoxyinosine), encoded by k141_46_23.
- Inosine + Phosphate <=> Hypoxanthine + Alpha-D-Ribose 1-phosphate in the cytosol. Purine-nucleoside phosphorylase (Inosine), encoded by k141_46_23.
- Phosphate + Xanthosine <=> Alpha-D-Ribose 1-phosphate + Xanthine in the cytosol. Purine-nucleoside phosphorylase (Xanthosine), encoded by k141_46_23.
- Guanosine + Phosphate => Guanine + Alpha-D-Ribose 1-phosphate in the cytosol. Purine-nucleoside phosphorylase (Guanosine), encoded by k141_46_23.
- ATP + Thymidine => ADP + DTMP + H+ in the cytosol. Thymidine kinase (ATP:thymidine), encoded by k141_51_98.
- Cytidine + UTP => CMP + UDP + H+ in the cytosol. UTP cytidine 5'-phosphotransferase, encoded by k141_35_32.
- DCTP + Uridine => DCDP + UMP + H+ in the cytosol. DCTP uridine 5'-phosphotransferase, encoded by k141_35_32.
- Uridine + UTP => UDP + UMP + H+ in the cytosol. UTP uridine 5'-phosphotransferase, encoded by k141_35_32.
- ATP + Uridine => ADP + UMP + H+ in the cytosol. Uridine kinase (ATP:Uridine), encoded by k141_35_32.
- GTP + Uridine => GDP + UMP + H+ in the cytosol. Uridine kinase (GTP:Uridine), encoded by k141_35_32.
- ITP + Uridine => IDP + UMP + H+ in the cytosol. Uridine kinase (ITP:Uridine), encoded by k141_35_32.
- Cytidine + ITP => CMP + IDP + H+ in the cytosol. ITP cytidine 5'-phosphotransferase, encoded by k141_51_43.
- ATP + Deoxyuridine => ADP + DUMP + H+ in the cytosol. Deoxyuridine kinase (ATP:Deoxyuridine), encoded by k141_51_98.
- DUMP + H2O => Deoxyuridine + Phosphate in the cytosol. 5'-nucleotidase (dUMP), encoded by k141_51_344 or k141_51_98.